Transport in an organism or community that the file does not name
Subsystem of iCTH775 (maranasgroup/iCTH669), a genome-scale metabolic model of an organism or community that the file does not name. It holds 53 reactions and 120 genes.
The model file names no subsystems; reactions are grouped by the subsystem or pathway that their identifiers have in BiGG, VMH, KEGG or MetaCyc, so a group may be only a fragment of its pathway.

reaction | equation | compartment | EC | gene rule | PMID
NH3tabc: Ammonia uptake via abc system | ATP_c [cytosol] + H2O_c [cytosol] + NH3_e [extracellular space] → ADP_c [cytosol] + H plus c [cytosol] + NH3_c [cytosol] + Phosphate_c [cytosol] | several | - | CLO1313_RS07070_CDS_1 | -
ALAabc: L alanine reversible transport via abc system | ATP_c [cytosol] + H2O_c [cytosol] + L Alanine e [extracellular space] ⇌ L Alanine c [cytosol] + H plus c [cytosol] + Phosphate_c [cytosol] + ADP_c [cytosol] | several | - | CLO1313_RS07445_CDS_1 and CLO1313_RS07450_CDS_1 and CLO1313_RS07455_CDS_1 | -
GLUabc: L glutamate transport via ABC system | ATP_c [cytosol] + H2O_c [cytosol] + L Glutamate e [extracellular space] ⇌ ADP_c [cytosol] + H plus c [cytosol] + L Glutamate c [cytosol] + Phosphate_c [cytosol] | several | 3.6.3.21 | (CLO1313_RS04080_CDS_1 or CLO1313_RS15005_CDS_1) or (CLO1313_RS04085_CDS_1 or CLO1313_RS15010_CDS_1) | -
GLNabc: L glutamine transport via ABC system | L Glutamine e [extracellular space] + ATP_c [cytosol] + H2O_c [cytosol] ⇌ L Glutamine c [cytosol] + Phosphate_c [cytosol] + ADP_c [cytosol] + H plus c [cytosol] | several | 3.6.3.21 | CLO1313_RS12635_CDS_1 and CLO1313_RS04285_CDS_1 and CLO1313_RS12630_CDS_1 | -
LEUabc: L leucinereversible transport via abc system | ATP_c [cytosol] + H2O_c [cytosol] + L Leucine e [extracellular space] ⇌ Phosphate_c [cytosol] + ADP_c [cytosol] + H plus c [cytosol] + L Leucine c [cytosol] | several | - | CLO1313_RS00410_CDS_1 or CLO1313_RS11910_CDS_1 or CLO1313_RS12525_CDS_1 | -
PHEabc: L phenylalanine reversible transport via abc system | ATP_c [cytosol] + H2O_c [cytosol] + L Phenylalanine e [extracellular space] ⇌ Phosphate_c [cytosol] + ADP_c [cytosol] + H plus c [cytosol] + L Phenylalanine c [cytosol] | several | - | (GenBank_diguanylate_cyclase/phosphodiesterase_with_PAS/PAC_sensors and GenBank_ABC_transporter_related_protein_1456 and GenBank_polar_amino_acid_ABC_transporter_inner_membrane_subunit_1457 and GenBank_extracellular_solute__binding_protein_family_3_1458 and GenBank_extracellular_solute__binding_protein_family_3_2982) or (CLO1313_RS04080_CDS_1 and CLO1313_RS04085_CDS_1 and CLO1313_RS15005_CDS_1) | -
RIBabc: Ribose transport via abc system | ATP_c [cytosol] + H2O_c [cytosol] + Ribose_e [extracellular space] ⇌ ADP_c [cytosol] + H plus c [cytosol] + Ribose_c [cytosol] + Phosphate_c [cytosol] | several | 7.5.2.7 | (GenBank_ABC_transporter_related_protein_0391 or GenBank_inner__membrane_translocator_0392 or GenBank_periplasmic_binding_protein/LacI_transcriptional_regulator) and (GenBank_hypothetical_protein or GenBank_ABC_transporter_related_protein_2447 or GenBank_inner__membrane_translocator_2448) | -
VALabc: polar amino acid transport system via abc system (valine) | ATP_c [cytosol] + H2O_c [cytosol] + L Valine e [extracellular space] ⇌ ADP_c [cytosol] + H plus c [cytosol] + L Valine c [cytosol] + Phosphate_c [cytosol] | several | 7.4.2.1 | GenBank_diguanylate_cyclase/phosphodiesterase_with_PAS/PAC_sensors and GenBank_ABC_transporter_related_protein_1456 and GenBank_polar_amino_acid_ABC_transporter_inner_membrane_subunit_1457 and GenBank_extracellular_solute__binding_protein_family_3_1458 and GenBank_extracellular_solute__binding_protein_family_3_2982 | -
ASPabc: polar amino acid transport system via abc system (aspartate) | ATP_c [cytosol] + H2O_c [cytosol] + L Aspartate e [extracellular space] ⇌ ADP_c [cytosol] + H plus c [cytosol] + L Aspartate c [cytosol] + Phosphate_c [cytosol] | several | 7.4.2.1 | GenBank_diguanylate_cyclase/phosphodiesterase_with_PAS/PAC_sensors and GenBank_ABC_transporter_related_protein_1456 and GenBank_polar_amino_acid_ABC_transporter_inner_membrane_subunit_1457 and GenBank_extracellular_solute__binding_protein_family_3_1458 and GenBank_extracellular_solute__binding_protein_family_3_2982 | -
ILEabc: polar amino acid transport system via abc system (isoleucine) | ATP_c [cytosol] + H2O_c [cytosol] + L Isoleucine e [extracellular space] ⇌ ADP_c [cytosol] + H plus c [cytosol] + L Isoleucine c [cytosol] + Phosphate_c [cytosol] | several | 7.4.2.1 | GenBank_diguanylate_cyclase/phosphodiesterase_with_PAS/PAC_sensors and GenBank_ABC_transporter_related_protein_1456 and GenBank_polar_amino_acid_ABC_transporter_inner_membrane_subunit_1457 and GenBank_extracellular_solute__binding_protein_family_3_1458 and GenBank_extracellular_solute__binding_protein_family_3_2982 | -
SPMDabc: spermidine/putrescine transport system via abc system (spermidine) | ATP_c [cytosol] + H2O_c [cytosol] + Spermidine_e [extracellular space] ⇌ ADP_c [cytosol] + H plus c [cytosol] + Spermidine_c [cytosol] + Phosphate_c [cytosol] | several | 7.6.2.11 | GenBank_binding__protein__dependent_transport_systems_inner_membrane_component_0748 and GenBank_binding__protein__dependent_transport_systems_inner_membrane_component_0749 and GenBank_spermidine/putrescine_ABC_transporter_ATPase_subunit | -
PTRCabc: spermidine/putrescine transport system via abc system (putrescine) | ATP_c [cytosol] + H2O_c [cytosol] + Putrescine_e [extracellular space] ⇌ ADP_c [cytosol] + H plus c [cytosol] + Putrescine_c [cytosol] + Phosphate_c [cytosol] | several | 7.6.2.11 | GenBank_binding__protein__dependent_transport_systems_inner_membrane_component_0748 and GenBank_binding__protein__dependent_transport_systems_inner_membrane_component_0749 and GenBank_spermidine/putrescine_ABC_transporter_ATPase_subunit | -
METDabc: d-methionine transport system via abc system | ATP_c [cytosol] + H2O_c [cytosol] + D Methionine e [extracellular space] ⇌ ADP_c [cytosol] + H plus c [cytosol] + D Methionine c [cytosol] + Phosphate_c [cytosol] | several | 7.6.2.11 | GenBank_NLPA_lipoprotein and GenBank_binding__protein__dependent_transport_systems_inner_membrane_component_1556 and GenBank_ABC_transporter_related_protein_1557 | -
ADOCBLabc: cobalamin transport system via abc system | ATP_c [cytosol] + H2O_c [cytosol] + adenosylcobalamine aka vitain b12 aka coenzyme b12 aka Cobamamide [extracellular space] ⇌ ADP_c [cytosol] + H plus c [cytosol] + adenosylcobalamine aka vitain b12 aka coenzyme b12 [cytosol] + Phosphate_c [cytosol] | several | 7.6.2.8 | GenBank_NLPA_lipoprotein and GenBank_binding__protein__dependent_transport_systems_inner_membrane_component_1556 and GenBank_ABC_transporter_related_protein_1557 | -
HISabc: arginine/lysine/histidine transporter system via abc system (histidine) | ATP_c [cytosol] + H2O_c [cytosol] + L Histidine e [extracellular space] ⇌ ADP_c [cytosol] + H plus c [cytosol] + L Histidine c [cytosol] + Phosphate_c [cytosol] | several | 7.4.2.1 | GenBank_extracellular_solute__binding_protein_family_3_2278 and GenBank_polar_amino_acid_ABC_transporter_inner_membrane_subunit_2279 and GenBank_ABC_transporter_related_protein_2280 | -
ADEabc: general nucleoside transporter system via abc system (adenosine) | ATP_c [cytosol] + H2O_c [cytosol] + Adenine_e [extracellular space] ⇌ ADP_c [cytosol] + H plus c [cytosol] + Adenine_c [cytosol] + Phosphate_c [cytosol] | several | - | GenBank_ABC_transporter_related_protein and GenBank_inner__membrane_translocator and GenBank_inner__membrane_translocator_1581 | -
CYTDabc: general nucleoside transporter system via abc system (cytidine) | ATP_c [cytosol] + H2O_c [cytosol] + Cytidine_e [extracellular space] ⇌ ADP_c [cytosol] + H plus c [cytosol] + Cytidine_c [cytosol] + Phosphate_c [cytosol] | several | - | GenBank_ABC_transporter_related_protein and GenBank_inner__membrane_translocator and GenBank_inner__membrane_translocator_1581 | -
URIabc: general nucleoside transporter system via abc system (uridine) | ATP_c [cytosol] + H2O_c [cytosol] + Uridine_e [extracellular space] ⇌ ADP_c [cytosol] + H plus c [cytosol] + Uridine_c [cytosol] + Phosphate_c [cytosol] | several | - | GenBank_ABC_transporter_related_protein and GenBank_inner__membrane_translocator and GenBank_inner__membrane_translocator_1581 | -
GSNabc: general nucleoside transporter system via abc system (guanosine) | ATP_c [cytosol] + H2O_c [cytosol] + Guanosine_e [extracellular space] ⇌ ADP_c [cytosol] + H plus c [cytosol] + Guanosine_c [cytosol] + Phosphate_c [cytosol] | several | - | GenBank_ABC_transporter_related_protein and GenBank_inner__membrane_translocator and GenBank_inner__membrane_translocator_1581 | -
TYHMDabc: general nucleoside transporter system via abc system (thymidine) | ATP_c [cytosol] + H2O_c [cytosol] + Thymidine_e [extracellular space] ⇌ ADP_c [cytosol] + H plus c [cytosol] + Thymidine_c [cytosol] + Phosphate_c [cytosol] | several | - | GenBank_ABC_transporter_related_protein and GenBank_inner__membrane_translocator and GenBank_inner__membrane_translocator_1581 | -
THMecf: Energy coupling factor transporter for thiamine | Thiamin_c [cytosol] + ATP_c [cytosol] + H2O_c [cytosol] ⇌ ADP_c [cytosol] + H plus c [cytosol] + Phosphate_c [cytosol] + Thiamin_e [extracellular space] | several | - | CLO1313_RS02475_CDS_1 and (CLO1313_RS02715_CDS_1 or CLO1313_RS03660_CDS_1 or CLO1313_RS12590_CDS_1) and (CLO1313_RS02415_CDS_1 or CLO1313_RS02470_CDS_1) | -
NACecf: Energy coupling factor transporter for niacin | Niacin_c [cytosol] + ATP_c [cytosol] + H2O_c [cytosol] ⇌ ADP_c [cytosol] + H plus c [cytosol] + Phosphate_c [cytosol] + Niacin_e [extracellular space] | several | - | CLO1313_RS02475_CDS_1 and (CLO1313_RS02715_CDS_1 or CLO1313_RS03660_CDS_1 or CLO1313_RS12590_CDS_1) and (CLO1313_RS02415_CDS_1 or CLO1313_RS02470_CDS_1) | -
PNTOecf: Energy coupling factor transporter for pantothenate | R-pantothenate [cytosol] + ATP_c [cytosol] + H2O_c [cytosol] ⇌ ADP_c [cytosol] + H plus c [cytosol] + Phosphate_c [cytosol] + R-pantothenate [extracellular space] | several | - | CLO1313_RS02475_CDS_1 and (CLO1313_RS02715_CDS_1 or CLO1313_RS03660_CDS_1 or CLO1313_RS12590_CDS_1) and (CLO1313_RS02415_CDS_1 or CLO1313_RS02470_CDS_1) | -
RIBFLVecf: Energy coupling factor transporter for riboflavin | Riboflavin_c [cytosol] + ATP_c [cytosol] + H2O_c [cytosol] ⇌ ADP_c [cytosol] + H plus c [cytosol] + Phosphate_c [cytosol] + Riboflavin_e [extracellular space] | several | - | CLO1313_RS02475_CDS_1 and (CLO1313_RS02715_CDS_1 or CLO1313_RS03660_CDS_1 or CLO1313_RS12590_CDS_1) and (CLO1313_RS02415_CDS_1 or CLO1313_RS02470_CDS_1) | -
ECH: (FeFe)-hydrogenase, ferredoxin dependent, membrane-bound | 2 Reducedferredoxin_c [cytosol] + 3 H plus c [cytosol] → 2 Oxidizedferredoxin_c [cytosol] + hydrogen gas [cytosol] + H plus e [extracellular space] | several | 1.12.7.2, 1.12.99.- | CLO1313_RS02885_CDS_1 and CLO1313_RS02890_CDS_1 and CLO1313_RS02895_CDS_1 and CLO1313_RS02900_CDS_1 and CLO1313_RS02905_CDS_1 and CLO1313_RS02910_CDS_1 and CLO1313_RS15535_CDS_1 and CLO1313_RS02915_CDS_1 and CLO1313_RS02920_CDS_1 and CLO1313_RS02925_CDS_1 and CLO1313_RS02930_CDS_1 and CLO1313_RS02935_CDS_1 and (CLO1313_RS09510_CDS_1 or CLO1313_RS09060_CDS_1) | -
RNF: Ferredoxin:NAD oxidoreductase (membrane bound) | 2 Reducedferredoxin_c [cytosol] + 2 H plus c [cytosol] + NAD_c [cytosol] ⇌ 2 Oxidizedferredoxin_c [cytosol] + H plus e [extracellular space] + NADH_c [cytosol] | several | 1.18.1.3 | CLO1313_RS00325_CDS_1 or CLO1313_RS00330_CDS_1 or CLO1313_RS00335_CDS_1 or CLO1313_RS00340_CDS_1 or CLO1313_RS00345_CDS_1 or CLO1313_RS00350_CDS_1 | -
FORt2: Formate transport in via proton symport | Formate_c [cytosol] + H plus c [cytosol] ⇌ Formate_e [extracellular space] + H plus e [extracellular space] | several | - | - | -
MAL_Dt2: D malate transport in via proton symport | H plus c [cytosol] + L Malate c [cytosol] ⇌ H plus e [extracellular space] + L Malate e [extracellular space] | several | - | - | -
FUMt2r: Fumarate reversible transport via proton symport | Fumarate_c [cytosol] + H plus c [cytosol] ⇌ Fumarate_e [extracellular space] + H plus e [extracellular space] | several | - | - | -
PNTOt2r: Pantothenate proton symporter | H plus e [extracellular space] + R-pantothenate [extracellular space] ⇌ H plus c [cytosol] + R-pantothenate [cytosol] | several | - | - | - Closed in the default model.
H2td: Hydrogen transport | hydrogen gas [cytosol] ⇌ H2_e [extracellular space] | several | - | - | -
CEL2abc: Oligo-cellulose (2) transport via ABC system | ATP_c [cytosol] + CELB_e [extracellular space] + H2O_c [cytosol] → ADP_c [cytosol] + CELB_c [cytosol] + H plus c [cytosol] + Phosphate_c [cytosol] | several | - | CLO1313_RS06085_CDS_1 or CLO1313_RS14155_CDS_1 or CLO1313_RS12970_CDS_1 or CLO1313_RS00400_CDS_1 or CLO1313_RS09245_CDS_1 | -
CEL3abc: Oligo-cellulose (3) transport via ABC system | ATP_c [cytosol] + Cellotriose_e [extracellular space] + H2O_c [cytosol] → ADP_c [cytosol] + Cellotriose_c [cytosol] + H plus c [cytosol] + Phosphate_c [cytosol] | several | - | CLO1313_RS06085_CDS_1 or CLO1313_RS09245_CDS_1 or CLO1313_RS00400_CDS_1 or CLO1313_RS14155_CDS_1 or CLO1313_RS06075_CDS_1 | -
CEL4abc: Oligo-cellulose (4) transport via ABC system | ATP_c [cytosol] + Cellotetraose_e [extracellular space] + H2O_c [cytosol] → ADP_c [cytosol] + Cellotetraose_c [cytosol] + H plus c [cytosol] + Phosphate_c [cytosol] | several | - | CLO1313_RS06085_CDS_1 or CLO1313_RS00400_CDS_1 or CLO1313_RS14155_CDS_1 or CLO1313_RS06075_CDS_1 | -
CEL5abc: Oligo-cellulose (5) transport via ABC system | ATP_c [cytosol] + Cellopentaose_e [extracellular space] + H2O_c [cytosol] → ADP_c [cytosol] + Cellopentaose_c [cytosol] + H plus c [cytosol] + Phosphate_c [cytosol] | several | - | CLO1313_RS06085_CDS_1 or CLO1313_RS00400_CDS_1 or CLO1313_RS14155_CDS_1 or CLO1313_RS06075_CDS_1 | -
CEL6abc: Oligo-cellulose (6) transport via ABC system | ATP_c [cytosol] + Cellohexaose_e [extracellular space] + H2O_c [cytosol] → ADP_c [cytosol] + Cellohexaose_c [cytosol] + H plus c [cytosol] + Phosphate_c [cytosol] | several | - | CLO1313_RS06085_CDS_1 or CLO1313_RS00400_CDS_1 or CLO1313_RS14155_CDS_1 or CLO1313_RS06075_CDS_1 | -
UREAabc: Urea transport via ABC system | ATP_c [cytosol] + H2O_c [cytosol] + Urea_e [extracellular space] → ADP_c [cytosol] + H plus c [cytosol] + Phosphate_c [cytosol] + Urea_c [cytosol] | several | - | (CLO1313_RS12640_CDS_1 and CLO1313_RS12635_CDS_1 and CLO1313_RS12650_CDS_1 and CLO1313_RS12645_CDS_1 and CLO1313_RS12630_CDS_1) or (GenBank_urea_ABC_transporter,_ATP__binding_protein_UrtE and GenBank_urea_ABC_transporter,_ATP__binding_protein_UrtD and GenBank_urea_ABC_transporter,_permease_protein_UrtC and GenBank_urea_ABC_transporter,_permease_protein_UrtB and GenBank_urea_ABC_transporter,_urea_binding_protein) | -
MG2abc: Magnesium transport via ABC system | ATP_c [cytosol] + H2O_c [cytosol] + Mg_e [extracellular space] → ADP_c [cytosol] + H plus c [cytosol] + Mg_c [cytosol] + Phosphate_c [cytosol] | several | 3.6.3.2 | CLO1313_RS11780_CDS_1 or CLO1313_RS14675_CDS_1 or CLO1313_RS13085_CDS_1 or CLO1313_RS01980_CDS_1 or CLO1313_RS13255_CDS_1 | -
Kabc: Potassium ABC transporter | ATP_c [cytosol] + H2O_c [cytosol] + K plus e [extracellular space] → ADP_c [cytosol] + H plus c [cytosol] + K plus c [cytosol] + Phosphate_c [cytosol] | several | 3.6.3.10, 3.6.3.12 | - | -
SULabc: Sulfate transport via ABC system | ATP_c [cytosol] + H2O_c [cytosol] + Sulfate_e [extracellular space] → ADP_c [cytosol] + H plus c [cytosol] + Phosphate_c [cytosol] + Sulfate_c [cytosol] | several | 3.6.3.25 | (CLO1313_RS07445_CDS_1 or CLO1313_RS11865_CDS_1 or CLO1313_RS11855_CDS_1 or CLO1313_RS00605_CDS_1 or CLO1313_RS00610_CDS_1 or CLO1313_RS00615_CDS_1 or CLO1313_RS00620_CDS_1) or (GenBank_sulfate_ABC_transporter,_periplasmic_sulfate__binding_protein or GenBank_sulfate_ABC_transporter,_inner_membrane_subunit_CysT or GenBank_sulfate_ABC_transporter,_inner_membrane_subunit_CysW or GenBank_sulfate_ABC_transporter,_ATPase_subunit) | -
PIabc: Phosphate transport via ABC system | ATP_c [cytosol] + H2O_c [cytosol] + Phosphate_e [extracellular space] → ADP_c [cytosol] + H plus c [cytosol] + 2 Phosphate_c [cytosol] | several | 3.6.3.27 | CLO1313_RS02830_CDS_1 or (GenBank_phosphate_ABC_transporter,_ATPase_subunit and GenBank_phosphate_ABC_transporter,_inner_membrane_subunit_PstA and GenBank_phosphate_ABC_transporter,_inner_membrane_subunit_PstC and GenBank_ABC__type_phosphate_transport_system_periplasmic_component__like_protein) | -
FE3abc: Iron (III) transport via ABC system | ATP_c [cytosol] + iron ion (3+ charge) [extracellular space] + H2O_c [cytosol] → ADP_c [cytosol] + Iron (Fe3+) [cytosol] + H plus c [cytosol] + Phosphate_c [cytosol] | several | 3.6.3.30 | CLO1313_RS12285_CDS_1 or CLO1313_RS09695_CDS_1 or CLO1313_RS01915_CDS_1 or CLO1313_RS02615_CDS_1 or CLO1313_RS08535_CDS_1 or CLO1313_RS08530_CDS_1 or CLO1313_RS00620_CDS_1 or CLO1313_RS12525_CDS_1 or CLO1313_RS08540_CDS_1 or CLO1313_RS04285_CDS_1 or CLO1313_RS02415_CDS_1 or CLO1313_RS00440_CDS_1 or CLO1313_RS01980_CDS_1 or (GenBank_binding__protein__dependent_transport_systems_inner_membrane_component_1586 and GenBank_ABC_transporter_related_protein_1587 and GenBank_extracellular_solute__binding_protein_family_1_1588) | -
H2St1: H2s transport (diffusion) | H2S_c [cytosol] ⇌ H2S_e [extracellular space] | several | - | - | -
BTDt_M: meso-Butanediol transport via passive diffusion | S S 2 3 Butanediol c [cytosol] ⇌ S S 2 3 Butanediol e [extracellular space] | several | - | - | -
BTDt_RR: (R,R)-Butanediol transport via passive diffusion | BDOH_c [cytosol] ⇌ BDOH_e [extracellular space] | several | - | - | -
PYRGt: Pyroglutamate transport via passive diffusion | 5 Oxoproline c [cytosol] ⇌ 5 Oxoproline e [extracellular space] | several | - | - | -
NA1abc: Sodium transport via ABC system | ATP_c [cytosol] + H2O_c [cytosol] + Na plus e [extracellular space] → Na plus c [cytosol] + Phosphate_c [cytosol] + ADP_c [cytosol] + H plus c [cytosol] | several | - | CLO1313_RS09225_CDS_1 or CLO1313_RS02620_CDS_1 | -
PIt2: inorganic phosphate transporter | Phosphate_e [extracellular space] → Phosphate_c [cytosol] | several | - | CLO1313_RS02825_CDS_1 | -
FUCabc: Fucose transport via ABC system | ATP_c [cytosol] + L Fucose c [extracellular space] + H2O_c [cytosol] → ADP_c [cytosol] + L Fucose c [cytosol] + H plus c [cytosol] + Phosphate_c [cytosol] | several | - | (GenBank_binding__protein__dependent_transport_systems_inner_membrane_component_1018 or GenBank_binding__protein__dependent_transport_systems_inner_membrane_component_1019 or GenBank_binding__protein__dependent_transport_systems_inner_membrane_component_2125 or GenBank_binding__protein__dependent_transport_systems_inner_membrane_component_2126) and (GenBank_extracellular_solute__binding_protein_family_1_1020 or GenBank_extracellular_solute__binding_protein_family_1_1046 or GenBank_extracellular_solute__binding_protein_family_1_1957 or GenBank_extracellular_solute__binding_protein_family_1_2128) and GenBank_ABC_transporter_related_protein_1862 | -
GLCabc: D-Glucose transport via ABC system | ATP_c [cytosol] + D Glucose c [extracellular space] + H2O_c [cytosol] → ADP_c [cytosol] + D Glucose c [cytosol] + H plus c [cytosol] + Phosphate_c [cytosol] | several | 3.6.3.17 | (GenBank_binding__protein__dependent_transport_systems_inner_membrane_component_1018 or GenBank_binding__protein__dependent_transport_systems_inner_membrane_component_1019 or GenBank_binding__protein__dependent_transport_systems_inner_membrane_component_2125 or GenBank_binding__protein__dependent_transport_systems_inner_membrane_component_2126) and (GenBank_extracellular_solute__binding_protein_family_1_1020 or GenBank_extracellular_solute__binding_protein_family_1_1046 or GenBank_extracellular_solute__binding_protein_family_1_1957 or GenBank_extracellular_solute__binding_protein_family_1_2128) and GenBank_ABC_transporter_related_protein_1862 | -
SBTabc: Sorbitol transport via ABC system | ATP_c [cytosol] + H2O_c [cytosol] + Sorbitol_c [extracellular space] → ADP_c [cytosol] + H plus c [cytosol] + Phosphate_c [cytosol] + Sorbitol_c [cytosol] | several | - | - | -
FRUabc: Fructose transport via ABC system | ATP_c [cytosol] + D Fructose c [extracellular space] + H2O_c [cytosol] → ADP_c [cytosol] + D Fructose c [cytosol] + H plus c [cytosol] + Phosphate_c [cytosol] | several | 7.5.2.- | (GenBank_binding__protein__dependent_transport_systems_inner_membrane_component_1018 or GenBank_binding__protein__dependent_transport_systems_inner_membrane_component_1019 or GenBank_binding__protein__dependent_transport_systems_inner_membrane_component_2125 or GenBank_binding__protein__dependent_transport_systems_inner_membrane_component_2126) and (GenBank_extracellular_solute__binding_protein_family_1_1020 or GenBank_extracellular_solute__binding_protein_family_1_1046 or GenBank_extracellular_solute__binding_protein_family_1_1957 or GenBank_extracellular_solute__binding_protein_family_1_2128) and GenBank_ABC_transporter_related_protein_1862 | -
ACt: Acetate diffusion | Acetate_c [cytosol] → Acetate_e [extracellular space] | several | - | - | -